GDP-L-fucose biosynthesis I (from GDP-D-mannose) in Roseicyclus elongatus
Subsystem of Roseibacterium-elongatum (paromita98/RECONSTRUCTION-OF-GENOME-SCALE-METABOLIC-MODEL), a genome-scale metabolic model of Roseicyclus elongatus. It holds 4 reactions and 2 genes.

reaction | equation | compartment | EC | gene rule | PMID
rxn00642_c0: GDP-mannose 4,6-hydro-lyase (GDP-4-dehydro-6-deoxy-D-mannose-forming) | GDP-mannose -> H2O + GDP-4-dehydro-D-rhamnose | cytosol | 4.2.1.47 | NZ_CP004372_1_1350252_1351241 | -
rxn03962_c0: GDP-L-fucose:NADP+ 4-oxidoreductase (3,5-epimerizing) | NADP + GDP-L-fucose <-> H+ + NADPH + GDP-4-dehydro-D-rhamnose | cytosol | 1.1.1.271 | NZ_CP004372_1_1351380_1352318 | -
rxn04865_c0: rxn04865 | GDP-4-dehydro-D-rhamnose <-> GDP-4-keto-6-L-deoxygalactose | cytosol | 1.1.1.271 | NZ_CP004372_1_1351380_1352318 | -
rxn04866_c0: rxn04866 | H+ + NADPH + GDP-4-keto-6-L-deoxygalactose <-> NADP + GDP-L-fucose | cytosol | 1.1.1.271 | NZ_CP004372_1_1351380_1352318 | -